Glycolysis/gluconeogenesis in Streptococcus mutans TCI 173
Subsystem of AGORA2 Streptococcus mutans TCI 173, a genome-scale metabolic model of Streptococcus mutans TCI 173, version 2.01. It holds 32 reactions and 53 genes.

- Water + Salicin 6-phosphate → 2-(Hydroxymethyl)phenol + D-Glucose 6-phosphate in the cytosol. 6-phospho-beta-glucosidase (EC 3.2.1.86), encoded by WP_012997766.1 or K97_RS0104340 or WP_002283995.1 or K97_RS0107075 or K97_RS0104890 or WP_002264298.1.
- D-Glucose 6-phosphate ⇌ beta-D-glucose 6-phosphate in the cytosol. alpha-D-Glucose 6-phosphate ketol-isomerase (EC 5.3.1.9), encoded by K97_RS0101285 or I6L88_RS07480 [WP_002266501.1].
- beta-D-glucose 6-phosphate ⇌ D-Fructose 6-phosphate in the cytosol. beta-D-Glucose 6-phosphate ketol-isomerase (EC 5.3.1.9), encoded by I6L88_RS07480 [WP_002266501.1] or K97_RS0101285.
- ATP + D-Fructose 6-phosphate → ADP + D-Fructose 1,6-bisphosphate + proton in the cytosol. Phosphofructokinase (EC 2.7.1.11), encoded by K97_RS0105290.
- D-Fructose 1,6-bisphosphate ⇌ Dihydroxyacetone phosphate + Glyceraldehyde 3-phosphate in the cytosol. Fructose-Bisphosphate Aldolase (EC 4.1.2.13), encoded by K97_RS0100435.
- Dihydroxyacetone phosphate ⇌ Glyceraldehyde 3-phosphate in the cytosol. Triose-Phosphate Isomerase (EC 5.3.1.1), encoded by K97_RS0103160.
- Glyceraldehyde 3-phosphate + Water + Nicotinamide adenine dinucleotide phosphate → 3-Phospho-D-glycerate + 2 proton + Nicotinamide adenine dinucleotide phosphate - reduced in the cytosol. glyceraldehyde-3-phosphate dehydrogenase (NADP+) irreversible, encoded by K97_RS0103015.
- 3-Phospho-D-glycerate + ATP ⇌ 3-Phospho-D-glyceroyl phosphate + ADP in the cytosol. Phosphoglycerate Kinase (EC 2.7.2.3), encoded by WP_002262488.1 or K97_RS0101550.
- Glyceraldehyde 3-phosphate + Nicotinamide adenine dinucleotide + hydrogenphosphate ⇌ 3-Phospho-D-glyceroyl phosphate + proton + Nicotinamide adenine dinucleotide - reduced in the cytosol. Glyceraldehyde-3-Phosphate Dehydrogenase (EC 1.2.1.12, 1.2.1.59), encoded by K97_RS0101545.
- Glyceraldehyde 3-phosphate + Nicotinamide adenine dinucleotide phosphate + hydrogenphosphate ⇌ 3-Phospho-D-glyceroyl phosphate + proton + Nicotinamide adenine dinucleotide phosphate - reduced in the cytosol. D-Glyceraldehyde-3-phosphate:NADP+ oxidoreductase(phosphorylating) (EC 1.2.1.13, 1.2.1.59), encoded by K97_RS0109385.
- D-Glycerate 2-phosphate ⇌ 3-Phospho-D-glycerate in the cytosol. Phosphoglycerate Mutase (EC 5.4.2.1, 5.4.2.11, 5.4.2.12), encoded by WP_019805915.1 or WP_019805876.1 or K97_RS0102635 or WP_002263410.1.
- D-Fructose 1,6-bisphosphate + Water → D-Fructose 6-phosphate + hydrogenphosphate in the cytosol. Fructose-Bisphosphatase (EC 3.1.3.11), encoded by K97_RS0106555.
- D-Glucose 6-phosphate ⇌ D-Fructose 6-phosphate in the cytosol. Glucose-6-Phosphate Isomerase (EC 5.3.1.9), encoded by K97_RS0101285 or I6L88_RS07480 [WP_002266501.1].
- D-Glucose 1-phosphate ⇌ D-Glucose 6-phosphate in the cytosol. Phosphoglucomutase (EC 5.4.2.2, 5.4.2.5, 5.4.2.8), encoded by K97_RS0104770 or I6L88_RS04035 [WP_002264266.1].
- Water + Salicin 6-phosphate → 2-(Hydroxymethyl)phenol + beta-D-glucose 6-phosphate in the cytosol. Salicin 6 phosphate glucohydrolase (EC 3.2.1.86), encoded by (K97_RS0104890 or WP_002264298.1 or K97_RS0107075 or WP_002283995.1 or K97_RS0104340 or WP_012997766.1) or (K97_RS0107075 or K97_RS0104890 or WP_002264298.1 or WP_012997766.1 or WP_002283995.1 or K97_RS0104340).
- Arbutin 6-phosphate + Water → D-Glucose 6-phosphate + Hydroquinone in the cytosol. Arbutin 6-phosphate glucohydrolase (EC 3.2.1.86), encoded by K97_RS0104890 or WP_002264298.1 or K97_RS0107075 or WP_002283995.1 or K97_RS0104340 or WP_012997766.1.
- Arbutin 6-phosphate + Water → beta-D-glucose 6-phosphate + Hydroquinone in the cytosol. Arbutin 6-phosphate glucohydrolase (EC 3.2.1.86), encoded by (WP_002264298.1 or K97_RS0104890 or K97_RS0107075 or WP_002283995.1 or K97_RS0104340 or WP_012997766.1) or (K97_RS0107075 or WP_002264298.1 or K97_RS0104890 or WP_012997766.1 or WP_002283995.1 or K97_RS0104340).
- Acetate + ATP + Coenzyme A → Acetyl-CoA + AMP + Diphosphate in the cytosol. Acetyl Coenzyme A Synthetase (EC 6.2.1.1), no gene assigned.
- S-Acetyldihydrolipoamide + Coenzyme A ⇌ Acetyl-CoA + dihydrolipoamide in the cytosol. pyruvate dehydrogenase (dihydrolipoamide) reversible (EC 2.3.1.12), encoded by K97_RS0106250 or K97_RS0100580.
- dihydrolipoamide + Nicotinamide adenine dinucleotide → proton + lipoamide + Nicotinamide adenine dinucleotide - reduced in the cytosol. pyruvate dehydrogenase (dihydrolipoamide dehydrogenase) (EC 1.8.1.4), encoded by K97_RS0106265 or K97_RS0100585.
- Ethanol + Nicotinamide adenine dinucleotide ⇌ Acetaldehyde + proton + Nicotinamide adenine dinucleotide - reduced in the cytosol. alcohol dehydrogenase (ethanol) (EC 1.1.1.1, 1.1.1.71), encoded by (K97_RS0108205 or K97_RS0100660) or (K97_RS0108205 or K97_RS0100660).
- 6-Phospho-beta-D-glucosyl-(1,4)-D-glucose + Water → D-Glucose 6-phosphate + D-glucose in the cytosol. 6-phospho-beta-glucosidase (EC 3.2.1.86), encoded by (K97_RS0107075 or K97_RS0104890 or WP_002264298.1 or WP_012997766.1 or WP_002283995.1 or K97_RS0104340) or (K97_RS0107075 or WP_002264298.1 or K97_RS0104890 or WP_012997766.1 or K97_RS0104340 or WP_002283995.1).
- beta D-glucose ⇌ D-glucose in the cytosol. aldose 1-epimerase (glucose), reversible (EC 5.1.3.3), encoded by K97_RS0107805 or WP_002274127.1 or I6L88_RS00900 [WP_002263678.1].
- ATP + D-glucose → ADP + D-Glucose 6-phosphate + proton in the cytosol. Hexokinase (D-Glucose:ATP) (EC 2.7.1.1, 2.7.1.2), encoded by K97_RS0102400 or WP_002262061.1.
- D-Glycerate 2-phosphate ⇌ Water + Phosphoenolpyruvate in the cytosol. Enolase (EC 4.2.1.11), encoded by eno [WP_002263196.1] or K97_RS0105545.
- ADP + proton + Phosphoenolpyruvate → ATP + Pyruvate in the cytosol. Pyruvate Kinase (EC 2.7.1.40), encoded by pyk [WP_002262161.1] or K97_RS0105285.
- L-lactate + Nicotinamide adenine dinucleotide ⇌ proton + Nicotinamide adenine dinucleotide - reduced + Pyruvate in the cytosol. L-Lactate Dehydrogenase (EC 1.1.1.27), encoded by (K97_RS0104945 or I6L88_RS03870 [WP_002262228.1]) or (I6L88_RS03870 [WP_002262228.1] or K97_RS0104945).
- ATP + D-Fructose 1-phosphate → ADP + D-Fructose 1,6-bisphosphate + proton in the cytosol. fructose-1-phosphate kinase (EC 2.7.1.56), encoded by ((WP_002262465.1 or K97_RS0100510 or K97_RS0106595) and (pfkB [WP_002263695.1] or K97_RS0103860 or pfkB [WP_002262019.1] or K97_RS0100510)) or (WP_002266722.1 or K97_RS0103935).
- ATP + D-Glucose 1-phosphate + proton → ADP alpha-D-glucoside(2-) + Diphosphate in the cytosol. glucose-1-phosphate adenylyltransferase (EC 2.7.7.27), encoded by K97_RS0106795 and (K97_RS0106800 or WP_025998852.1).
- ATP + beta D-glucose → ADP + beta-D-glucose 6-phosphate + proton in the cytosol. ATPD-glucose 6-phosphotransferase (EC 2.7.1.1), encoded by WP_002262061.1 or K97_RS0102400.
- GTP + Oxaloacetate → Carbon dioxide + GDP + Phosphoenolpyruvate in the cytosol. Phosphoenolpyruvate Carboxykinase (GTP) (EC 4.1.1.32), encoded by K97_RS0104760 or coaC [WP_002262265.1].
- ATP + D-Tagatose 6-phosphate → ADP + proton + D-Tagatose 1,6-biphosphate in the cytosol. Phosphofructokinase (EC 2.7.1.11), encoded by ((K97_RS0103860 or pfkB [WP_002263695.1] or K97_RS0100510 or pfkB [WP_002262019.1]) and (K97_RS0100510 or WP_002262465.1 or K97_RS0106595)) or K97_RS0105290 or WP_002266820.1 or (WP_002266722.1 or K97_RS0103935).

Genes: WP_012997766.1, K97_RS0104340, WP_002283995.1, K97_RS0107075, K97_RS0104890, WP_002264298.1, K97_RS0108205, K97_RS0100660, K97_RS0103015, eno, K97_RS0105545, K97_RS0100435, K97_RS0106555, WP_002262465.1, K97_RS0100510, K97_RS0106595, pfkB, K97_RS0103860, WP_002266722.1, K97_RS0103935, K97_RS0101285, I6L88_RS07480, K97_RS0107805, WP_002274127.1, I6L88_RS00900, K97_RS0101545, K97_RS0109385, K97_RS0106795, K97_RS0106800, WP_025998852.1, K97_RS0102400, WP_002262061.1, K97_RS0104945, I6L88_RS03870, K97_RS0106250, K97_RS0100580, K97_RS0106265, K97_RS0100585, K97_RS0104760, coaC, K97_RS0105290, WP_002266820.1, WP_002262488.1, K97_RS0101550, WP_019805915.1, WP_019805876.1, K97_RS0102635, WP_002263410.1, K97_RS0104770, I6L88_RS04035, pyk, K97_RS0105285, K97_RS0103160